Bile acid biosynthesis in Homo sapiens (part 1 of 2)
Subsystem of Generic genome-scale metabolic model of Homo sapiens (QuantitativeBiology/ai-hackathon-humangem), a genome-scale metabolic model of Homo sapiens. It holds 233 reactions and 87 genes.

- cholesterol + H+ + NADPH + O2 -> 24-hydroxycholesterol + H2O + NADP+ in the endoplasmic reticulum. Cytochrome P450, Family 46, Subfamily A, Polypeptide 1 (EC 1.14.14.25), encoded by CYP46A1.
- 24-hydroxycholesterol + H+ + NADPH + O2 -> cholest-5-ene-3beta,7alpha,24(S)-triol + H2O + NADP+ in the endoplasmic reticulum. Oxysterol 7-Alpha-Hydroxylase (EC 1.14.15.15), encoded by CYP39A1.
- 26-hydroxycholesterol + H+ + NADPH + O2 -> cholest-5-ene-3beta,7alpha,27-triol + H2O + NADP+ in the endoplasmic reticulum. Oxysterol 7Alpha-Hydroxylase (EC 1.14.14.29), encoded by CYP7B1.
- cholesterol + H+ + NADPH + O2 -> 7alpha-hydroxycholesterol + H2O + NADP+ in the endoplasmic reticulum. cytochrome P450 (cholesterol) (EC 1.14.14.23), encoded by CYP7A1. PMID 1591235, 2106520, 7288293.
- 7alpha-hydroxycholesterol + NAD+ -> 7alpha-hydroxycholest-4-en-3-one + H+ + NADH in the endoplasmic reticulum. 7alpha-Hydroxycholesterol:NAD+ 3-oxidoreductase (EC 1.1.1.181), encoded by HSD3B7.
- 7alpha-hydroxycholest-4-en-3-one + H+ + NADPH + O2 -> 7alpha,12alpha-dihydroxycholest-4-en-3-one + H2O + NADP+ in the endoplasmic reticulum. cytochrome P450 (EC 1.14.14.139), encoded by CYP8B1. PMID 1591235, 6806291.
- 7alpha-hydroxycholest-4-en-3-one + H+ + NADH + O2 -> 7alpha,12alpha-dihydroxycholest-4-en-3-one + H2O + NAD+ in the endoplasmic reticulum. cytochrome P450 (7alpha-hydroxycholest-4-en-3-one) (EC 1.14.14.139), encoded by CYP8B1.
- 7alpha-hydroxycholesterol + NADP+ -> 7alpha-hydroxycholest-4-en-3-one + H+ + NADPH in the endoplasmic reticulum. Cholest-5-ene-3beta,7alpha-diol:NAD+ 3-oxidoreductase (EC 1.1.1.181), encoded by HSD3B7. PMID 12679481.
- 7alpha,12alpha-dihydroxycholest-4-en-3-one + H+ + NADPH -> 7alpha,12alpha-dihydroxy-5beta-cholestan-3-one + NADP+ in the cytosol. 7alpha-Hydroxy-5beta-cholestan-3-one:NADP+ delta4-oxidoreductase (EC 1.3.1.3, 1.3.99.6), encoded by AKR1D1. PMID 7508385.
- 7alpha,12alpha-dihydroxy-5beta-cholestan-3-one + H+ + NADH -> 5beta-cholestan-3alpha,7alpha,12alpha-triol + NAD+ in the cytosol. aldo-keto reductase (EC 1.1.1.50), encoded by AKR1C4. PMID 1591235, 3459552.
- 5beta-cholestan-3alpha,7alpha,12alpha-triol + H+ + NADPH + O2 -> 5beta-cholestane-3alpha,7alpha,12alpha,25-tetrol + H2O + NADP+ in the cytosol. Quinine 3-Monooxygenase (EC 1.14.14.55), no gene assigned. PMID 10706592, 11454857, 9931427.
- 5beta-cholestane-3alpha,7alpha,12alpha,25-tetrol + H+ + NADPH + O2 -> 5beta-cholestane-3alpha,7alpha,12alpha,23,25-pentol + H2O + NADP+ in the cytosol. Quinine 3-Monooxygenase (EC 1.14.14.55), no gene assigned. PMID 10706592, 11454857, 9931427.
- 5beta-cholestane-3alpha,7alpha,12alpha,25-tetrol + H+ + NADPH + O2 -> 5beta-cholestane-3alpha,7alpha,12alpha,24r,25-pentol + H2O + NADP+ in the cytosol. Quinine 3-Monooxygenase (EC 1.14.14.55), no gene assigned. PMID 10706592, 11454857, 9931427.
- 5beta-cholestane-3alpha,7alpha,12alpha,25-tetrol + H+ + NADPH + O2 -> 5beta-cholestane-3alpha,7alpha,12alpha,25,27-pentol + H2O + NADP+ in the cytosol. Quinine 3-Monooxygenase (EC 1.14.14.55), no gene assigned. PMID 10706592, 11454857, 9931427.
- 7alpha,12alpha-dihydroxy-5beta-cholestan-3-one + H+ + NADPH -> 5beta-cholestan-3alpha,7alpha,12alpha-triol + NADP+ in the cytosol. aldo-keto reductase (EC 1.1.1.50, 1.1.1.213), encoded by AKR1C2 or AKR1C1 or AKR1C3 or AKR1C4. PMID 1591235, 3459552.
- 5beta-cholestan-3alpha,7alpha,12alpha-triol + H+ + NADPH + O2 -> 5beta-cholestane-3alpha,7alpha,12alpha,26-tetrol + H2O + NADP+ in the mitochondria. cytochrome P450 (5beta-cholestan-3alpha,7alpha,12alpha-triol) (EC 1.14.15.15), encoded by CYP27A1. PMID 1708392, 2019602, 9660774.
- 5beta-cholestane-3alpha,7alpha,12alpha,26-tetrol + H+ + NADPH + O2 -> (25R)-3alpha,7alpha,12alpha-trihydroxy-5beta-cholestan-26-al + 2 H2O + NADP+ in the mitochondria. cytochrome P450 (5beta-cholestane-3alpha,7alpha,12alpha,26-tetrol) (EC 1.14.15.15), encoded by CYP27A1. PMID 1708392, 9660774.
- (25R)-3alpha,7alpha,12alpha-trihydroxy-5beta-cholestan-26-al + NADPH + O2 -> 3alpha,7alpha,12alpha-trihydroxy-5beta-cholestanate + H2O + NADP+ in the mitochondria. cytochrome P450 (3alpha,7alpha,12alpha-trihydroxy-5beta-cholestan-26-al) (EC 1.14.15.15), encoded by CYP27A1. PMID 1708392, 9660774.
- 3alpha,7alpha,12alpha-trihydroxy-5beta-cholestanate + 2 H+ + NADH -> (25R)-3alpha,7alpha,12alpha-trihydroxy-5beta-cholestan-26-al + H2O + NAD+ in the mitochondria. Aldehyde Dehydrogenase (NAD+) (EC 1.2.1.3), encoded by ALDH2 or ALDH1B1 or ALDH7A1. PMID 1591235.
- (25R)-3alpha,7alpha,12alpha-trihydroxy-5beta-cholestan-26-al + H2O <-> 5beta-cholestane-3alpha,7alpha,12alpha,27,27-pentaol in the mitochondria. cytochrome P450 (3alpha,7alpha,12alpha-trihydroxy-5beta-cholestan-27-al) (EC 1.14.15.15), encoded by CYP27A1. PMID 9210654, 9660774.
- 5beta-cholestane-3alpha,7alpha,12alpha,26-tetrol + H+ + NADPH + O2 -> 5beta-cholestane-3alpha,7alpha,12alpha,27,27-pentaol + H2O + NADP+ in the mitochondria. cytochrome P450 (5beta-cholestane-3alpha,7alpha,12alpha,27-tetraol) (EC 1.14.13.-), encoded by CYP2E1 or CYP27A1. PMID 9210654, 9660774.
- 3alpha,7alpha,12alpha-trihydroxy-5beta-cholestanate + ATP + CoA -> 25(R)THCA-CoA + AMP + PPi in the endoplasmic reticulum. 3alpha,7alpha,12alpha-trihydroxy-5beta-cholestanoate:CoA ligase (AMP-forming) (EC 6.2.1.7), encoded by SLC27A5 or SLC27A2. PMID 10198260, 3183523, 8301225.
- 25(R)THCA-CoA -> 25(S)THCA-CoA in the endoplasmic reticulum. alpha-methylacyl-CoA racemase (EC 5.1.99.4), encoded by AMACR.
- 3alpha,7alpha,12alpha-trihydroxy-5beta-cholestanate + ATP + CoA -> 25(R)THCA-CoA + AMP + PPi in the peroxisome. 3alpha,7alpha,12alpha-trihydroxy-5beta-cholestanoate:CoA ligase (AMP-forming) (EC 6.2.1.7), encoded by SLC27A5 or SLC27A2.
- 25(R)THCA-CoA -> 25(S)THCA-CoA in the peroxisome. 3alpha,7alpha,12alpha-trihydroxy-5beta-cholestan-26-oyl-CoA 25-epimerase (EC 5.1.99.4), encoded by AMACR. PMID 11864182, 11060344, 10709654, 11060344, 11060344.
- 25(S)THCA-CoA + FADH2 + O2 -> 3alpha,7alpha,12alpha-trihydroxy-5beta-cholest-24-enoyl-CoA + FAD + 2 H2O in the peroxisome. acyl-CoA oxidase (25(S)THCA-CoA) (EC 1.3.3.6, 1.17.99.-), encoded by ACOX3 or ACOX1. PMID 11356170, 8943006.
- 3alpha,7alpha,12alpha-trihydroxy-5beta-cholest-24-enoyl-CoA + H2O -> (24R,25R)3alpha,7alpha,12alpha,24-tetrahydroxy-5beta-cholestanoyl-CoA in the peroxisome. 3alpha,7alpha,12alpha-trihydroxy-5beta-cholest-24-enoyl-CoA hydratase (EC 4.2.1.107), encoded by ACAA1 and EHHADH and HSD17B4. PMID 8902629, 10709654.
- (24R,25R)3alpha,7alpha,12alpha,24-tetrahydroxy-5beta-cholestanoyl-CoA + NAD+ -> 3alpha,7alpha,12alpha-trihydroxy-5beta-24-oxocholestanoyl-CoA + H+ + NADH in the peroxisome. 3-hydroxyacyl-CoA dehydrogenase (EC 1.1.1.35, 1.1.1.211), encoded by ACAA1 and EHHADH and HSD17B4. PMID 11330072, 10709654.
- 3alpha,7alpha,12alpha-trihydroxy-5beta-24-oxocholestanoyl-CoA + CoA -> choloyl-CoA + propanoyl-CoA in the peroxisome. propanoyl-CoA C-acyltransferase (EC 2.3.1.176, 2.3.1.16), encoded by ACAA1 or SCP2 or MYO5B. PMID 1121274, 11356164, 6378901.
- choloyl-CoA + glycine -> CoA + glycocholate in the peroxisome. bile acid-CoA: amino acid N-acyltransferase (EC 2.3.1.65), encoded by BAAT.
- choloyl-CoA + H2O -> cholate + CoA + H+ in the peroxisome. choloyl-CoA hydrolase (EC 3.1.2.27), encoded by ACOT8. PMID 11454857, 10944470, 10817395, 11673457.
- choloyl-CoA + taurine -> CoA + taurocholate in the peroxisome. Choloyl-CoA:glycine N-choloyltransferase (EC 2.3.1.65), encoded by BAAT. PMID 10884298, 12239217, 12543708, 15026425, 3741411, 6884990.
- ATP [cytosol] + choloyl-CoA [cytosol] + H2O [cytosol] -> ADP [cytosol] + choloyl-CoA [peroxisome] + H+ [cytosol] + Pi [cytosol]. choloyl-CoA phosphorylation, encoded by IDH3G or PDZD4 or ABCD1 or SRPK3 or BCAP31. PMID 18619829, 6469982.
- choloyl-CoA + H2O -> cholate + CoA + H+ in the cytosol. choloyl-CoA hydrolase (EC 3.1.2.27), encoded by ACOT8. PMID 10884298.
- cholate + H2O + NADP+ -> 3alpha,12alpha-dihydroxy-5beta-cholanate + H+ + NADPH + O2 in the cytosol. cytochrome P450 (cholate) (EC 1.14.14.23), encoded by CYP7A1. PMID 12393855, 11344576.
- 3alpha,12alpha-dihydroxy-5beta-cholanate + ATP + CoA -> AMP + deoxycholoyl-CoA + PPi in the cytosol. cholate-CoA ligase (3alpha,12alpha-dihydroxy-5beta-cholanate) (EC 6.2.1.7), encoded by SLC27A5 or SLC27A2. PMID 6639941.
- CoA + H+ + taurodeoxycholate <-> deoxycholoyl-CoA + taurine in the cytosol. bile acid-CoA:amino acid N-acyltransferase (taurodeoxycholate) (EC 2.3.1.65), encoded by BAAT. PMID 11980911, 11980911, 10884298.
- deoxycholoyl-CoA + glycine -> CoA + glycodeoxycholate in the cytosol. deoxycholoyl-CoA to glycodeoxycholate conversion, no gene assigned.
- 3alpha,12alpha-dihydroxy-5beta-cholanate + glycine + H+ <-> glycodeoxycholate + H2O in the cytosol. Glycodeoxycholate amidohydrolase (EC 3.5.1.24), no gene assigned.
- glycodeoxycholate + PAPS -> H+ + PAP + Glycodeoxycholic acid 3-sulfate in the cytosol. Glycodeoxycholic acid sulfotransferase (EC 2.8.2.14), encoded by SULT2A1. PMID 16949895, 19131563, 25210150.
- PAPS + taurolithocholate <-> H+ + PAP + sulfotaurolithocholate in the cytosol. 3'-Phosphoadenylylsulfate:taurolithocholate sulfotransferase (EC 2.8.2.14), encoded by SULT2A1.
- choloyl-CoA + taurine -> CoA + taurocholate in the cytosol. Choloyl-CoA:glycine N-choloyltransferase (EC 2.3.1.65), encoded by BAAT. PMID 10884298, 12239217, 12543708, 15026425, 3741411, 6884990.
- PAPS + taurocholate -> H+ + PAP + Taurocholic acid 3-sulfate in the cytosol. Taurocholic acid sulfotransferase (EC 2.8.2.14), encoded by SULT2A1. PMID 16949895, 19131563, 25210150.
- chenodeoxycholoyl-CoA + taurine -> CoA + taurochenodeoxycholate in the cytosol. 3alpha,7alpha-dihydroxy-5beta-cholanoyl-CoA:taurine N-choloyltransferase (EC 2.3.1.65), encoded by BAAT. PMID 12810727, 6884990.
- NADPH + O2 + taurochenodeoxycholate -> H2O + NADP+ + taurohyocholic acid in the cytosol. Taurochenodeoxycholic acid 6alpha-hydroxylase (EC 1.14.14.57), encoded by CYP3A4. PMID 10216279, 17263554.
- PAPS + taurochenodeoxycholate -> H+ + PAP + Taurochenodeoxycholic acid 3-sulfate in the cytosol. Taurochenodeoxycholic acid sulfotransferase (EC 2.8.2.14), encoded by SULT2A1. PMID 16949895, 19131563, 25210150.
- ATP + lithocholate + taurine -> AMP + H+ + PPi + taurolithocholate in the cytosol. bile acid-CoA:amino acid N-acyltransferase (lithocholate) (EC 6.2.1.-, 2.3.1.65), encoded by BAAT. PMID 11980911, 11980911.
- H+ + NADH + taurine -> H2O + hypotaurine + NAD+ in the cytosol. hypotaurine:NAD+ oxidoreductase, no gene assigned. PMID 13979247, 16680556, 7295801. Closed in the default model.
- 2 hypotaurine + O2 -> 2 taurine in the cytosol. hypotaurine to taurine conversion, no gene assigned. Closed in the default model.
- taurine + alpha-muricholoyl-CoA -> CoA + H+ + tauro-alpha-muricholic acid in the cytosol. taurine to tauro-alpha-muricholic acid conversion, no gene assigned. PMID 12810727, 6884990.
- taurine + beta-muricholoyl-CoA -> CoA + H+ + tauro-beta-muricholic acid in the cytosol. taurine to tauro-beta-muricholic acid conversion, no gene assigned. PMID 12810727, 6884990.
- taurine + omega-muricholoyl-CoA -> CoA + H+ + tauro-omega-muricholic acid in the cytosol. taurine to tauro-omega-muricholic acid conversion, no gene assigned. PMID 12810727, 6884990.
- taurine + hyocholoyl-CoA -> CoA + H+ + taurohyocholic acid in the cytosol. taurine to taurohyocholic acid conversion, no gene assigned. PMID 12810727, 6884990.
- taurine + dehydrocholoyl-CoA -> CoA + H+ + taurodehydrocholic acid in the cytosol. taurine to taurodehydrocholic acid conversion, no gene assigned. PMID 12810727, 6884990.
- taurine + hyodeoxycholoyl-CoA -> CoA + H+ + tauro-hyodeoxycholic acid in the cytosol. taurine to tauro-hyodeoxycholic acid conversion, no gene assigned.
- taurine + ursodeoxycholoyl-CoA -> CoA + tauroursodeoxycholate in the cytosol. taurine to tauroursodeoxycholate conversion, no gene assigned.
- ATP [cytosol] + H2O [cytosol] + tauroursodeoxycholate [cytosol] -> ADP [cytosol] + H+ [cytosol] + Pi [cytosol] + tauroursodeoxycholate [extracellular]. Transport of Bile Acid, Tauroursodeoxycholate, Active Transport, encoded by ABCB11 or ABCC3 or ABCC11. PMID 19498215.
- PAPS + tauroursodeoxycholate -> H+ + PAP + Tauroursodeoxycholic acid 3-sulfate in the cytosol. Tauroursodeoxycholic acid sulfotransferase (EC 2.8.2.14), encoded by SULT2A1. PMID 16949895, 19131563, 25210150.
- taurine + ursodeoxycholyl-CoA -> CoA + tauroursodeoxycholate in the cytosol. Formation of Tauroursodeoxycholate, encoded by BAAT. PMID 11344576, 6631218.
- 3alpha,12alpha-dihydroxy-5beta-cholanate + H+ + NADPH + O2 -> 2 H2O + NADP+ + 3-dehydro-Deoxycholate in the cytosol. 3-dehydro-deoxycholic acid formation (EC 1.14.14.57), encoded by CYP3A4. PMID 15708356, 17263554.
- 3alpha,12alpha-dihydroxy-5beta-cholanate + UDP-glucuronate -> UDP + Deoxycholic acid-24glucuronide, CDA-24G in the cytosol. UDP-Glucuronosyltransferase (UGT) cytosolic (deoxycholic acid) (EC 2.4.1.17), encoded by UGT2B7 or UGT2A1. PMID 23756265, 21995321.
- 3alpha,12alpha-dihydroxy-5beta-cholanate + UDP-glucuronate -> UDP + Deoxycholic acid-3glucuronide, CDA-3G in the cytosol. UDP-Glucuronosyltransferase (UGT) cytosolic (deoxycholic acid) (EC 2.4.1.17), encoded by UGT2B7 or UGT2A1. PMID 23756265, 21995321.
- 3alpha,12alpha-dihydroxy-5beta-cholanate + PAPS -> H+ + PAP + Deoxycholic acid 3-sulfate in the cytosol. Deoxycholic acid sulfotransferase (EC 2.8.2.14), encoded by SULT2A1. PMID 16949895, 19131563, 25210150.
- cholate + H+ + NADPH + O2 -> 2 H2O + NADP+ + 3-dehydrocholic acid in the cytosol. 3-dehydrocholic acid formation (EC 1.14.14.57), encoded by CYP3A4. PMID 15708356, 17263554.
- cholate + UDP-glucuronate -> UDP + Cholic acid-24glucuronide, CA-24G in the cytosol. UDP-Glucuronosyltransferase (UGT) cytosolic (cholic acid) (EC 2.4.1.17), encoded by UGT2A1. PMID 10529008, 8244999, 21995321, 23756265.
- cholate + PAPS -> H+ + PAP + Cholic acid 3-sulfate in the cytosol. Cholic acid sulfotransferase (EC 2.8.2.14), encoded by SULT2A1. PMID 16949895, 19131563, 25210150.
- choloyl-CoA + glycine -> CoA + glycocholate in the cytosol. Choloyl-CoA:glycine N-choloyltransferase (EC 2.3.1.65), encoded by BAAT. PMID 10884298, 12239217, 12543708, 15026425, 3741411, 6884990.
- glycocholate + PAPS -> H+ + PAP + Glycocholic acid 3-sulfate in the cytosol. Glycocholic acid sulfotransferase (EC 2.8.2.14), encoded by SULT2A1. PMID 16949895, 19131563, 25210150.
- 5beta-cholestane-3alpha,7alpha-diol + H+ + NADPH + O2 -> 5beta-cholestane-3alpha,7alpha,26-triol + H2O + NADP+ in the mitochondria. cytochrome P450 (5beta-cholestane-3alpha,7alpha-diol) (EC 1.14.15.15), encoded by CYP27A1. PMID 1708392, 2019602, 9660774.
- 5beta-cholestane-3alpha,7alpha,26-triol + H+ + NADPH + O2 -> 3alpha,7alpha-dihydroxy-5beta-cholestan-26-al + 2 H2O + NADP+ in the mitochondria. 5-Beta-Cytochrome P450, Family 27, Subfamily A, Polypeptide 1 (EC 1.14.15.15), encoded by CYP27A1.
- 3alpha,7alpha-dihydroxy-5beta-cholestan-26-al + NADPH + O2 -> 3alpha,7alpha-dihydroxy-5beta-cholestanate + H2O + NADP+ in the mitochondria. cytochrome P450 (3alpha,7alpha-dihydroxy-5beta-cholestan-26-al) (EC 1.14.15.15), encoded by CYP27A1. PMID 1708392, 9660774.
- 3alpha,7alpha-dihydroxy-5beta-cholestan-26-al + H2O + NADP+ <-> 3alpha,7alpha-dihydroxy-5beta-cholestanate + 2 H+ + NADPH in the mitochondria. cytochrome P450 (3alpha,7alpha-dihydroxy-5beta-cholestan-26-al) (EC 1.14.14.55), encoded by CYP27A1. PMID 9660774.
- 5beta-cholestane-3alpha,7alpha,26-triol + NAD+ <-> 3alpha,7alpha-dihydroxy-5beta-cholestan-26-al + H+ + NADH in the mitochondria. cytochrome P450 (5beta-cholestane-3alpha,7alpha,26-triol) (EC 1.5.3.13, 1.5.3.14, 1.5.3.15, 1.5.3.16, 1.5.3.17), encoded by CYP27A1. PMID 9660774.
- 5beta-cholestane-3alpha,7alpha,26-triol + NADP+ -> 3alpha,7alpha-dihydroxy-5beta-cholestan-26-al + H+ + NADPH in the mitochondria. cytochrome P450 (5beta-cholestane-3alpha,7alpha,26-triol) (EC 1.14.15.15), encoded by CYP27A1. PMID 1708392, 9660774.
- 5beta-cholestane-3alpha,7alpha-diol + H+ + NADPH + O2 -> 5beta-cholestane-3alpha,7alpha,27-triol + H2O + NADP+ in the mitochondria. cytochrome P450 (5beta-cholestane-3alpha,7alpha-diol) (EC 1.14.15.15), encoded by CYP27A1. PMID 11454857.
- 5beta-cholestane-3alpha,7alpha,27-triol + NAD+ -> 3alpha,7alpha-dihydroxy-5beta-cholestan-27-al + H+ + NADH in the mitochondria. cytochrome P450 (5beta-cholestane-3alpha,7alpha,27-triol) (EC 1.14.15.15), encoded by CYP27A1. PMID 9660774.
- 3alpha,7alpha-dihydroxy-5beta-cholestan-27-al + H2O + NADP+ -> 3alpha,7alpha-dihydroxy-5beta-cholestanate + 2 H+ + NADPH in the mitochondria. cytochrome P450 (3alpha,7alpha-dihydroxy-5beta-cholestan-27-al) (EC 1.14.15.15), encoded by CYP27A1. PMID 9660774.
- 3alpha,7alpha-dihydroxy-5beta-cholestanate + ATP + CoA -> 25(R)DHCA-CoA + AMP + PPi in the endoplasmic reticulum. 3alpha,7alpha-dihydroxy-5beta-cholestanate:CoA ligase (AMP-forming) (EC 6.2.1.28, 6.2.1.7), encoded by SLC27A5 or SLC27A2. PMID 10198260, 12543708, 3183523.
- 25(R)DHCA-CoA + 0.5 O2 -> 3alpha,7alpha-dihydroxy-5beta-cholest-24-enoyl-CoA + H2O in the endoplasmic reticulum. alpha-methylacyl-CoA racemase (reductase) (EC 5.1.99.4), encoded by AMACR.
- 3alpha,7alpha-dihydroxy-5beta-cholestanate + ATP + CoA -> 25(R)DHCA-CoA + AMP + PPi in the peroxisome. 3alpha,7alpha-dihydroxy-5beta-cholestanate:CoA ligase (AMP-forming) (EC 6.2.1.28, 6.2.1.7), encoded by SLC27A5 or SLC27A2. PMID 10198260, 12543708, 3183523.
- 25(R)DHCA-CoA + 0.5 O2 -> 3alpha,7alpha-dihydroxy-5beta-cholest-24-enoyl-CoA + H2O in the peroxisome. alpha-methylacyl-CoA racemase (reductase) (EC 5.1.99.4), encoded by AMACR.
- 3alpha,7alpha-dihydroxy-5beta-cholest-24-enoyl-CoA + H2O -> (24R,25R)3alpha,7alpha,24-trihydroxy-5beta-cholestanoyl-CoA in the peroxisome. 3alpha,7alpha,12alpha-trihydroxy-5beta-cholest-24-enoyl-CoA hydratase (EC 4.2.1.107), encoded by EHHADH or HSD17B4. PMID 8902629, 19357427.
- (24R,25R)3alpha,7alpha,24-trihydroxy-5beta-cholestanoyl-CoA + 2 H+ + 2 NADPH + O2 -> 3alpha,7alpha-dihydroxy-5beta-cholest-24-enoyl-CoA + 3 H2O + 2 NADP+ in the peroxisome. Hydroxysteroid (17-Beta) Dehydrogenase 4, encoded by HSD17B4.
- 7 3alpha,7alpha-dihydroxy-5beta-cholest-24-enoyl-CoA + 3 CO2 + 8 CoA + 2 H2O -> 8 propanoyl-CoA + 7 chenodeoxyglycocholoyl-CoA in the peroxisome. Peroxisomal Thiolase 2 (EC 2.7.7.4), encoded by SCP2. PMID 1703300.
- glycine + chenodeoxyglycocholoyl-CoA -> CoA + glycochenodeoxycholate in the peroxisome. bile acid-CoA: amino acid N-acyltransferase (EC 2.3.1.65), encoded by BAAT.
- (24R,25R)3alpha,7alpha,24-trihydroxy-5beta-cholestanoyl-CoA + NAD+ -> 3alpha,7alpha-dihydroxy-24-oxo-5beta-cholestanoyl coa + H+ + NADH in the peroxisome. (24R,25R)-3alpha,7alpha,24-trihydroxy-5beta-cholestanoyl-CoA:NAD+ oxidoreductase (EC 4.2.1.107), encoded by ACAA1 and EHHADH and HSD17B4. PMID 8902629.
- 3alpha,7alpha-dihydroxy-24-oxo-5beta-cholestanoyl coa + CoA -> chenodeoxycholoyl-CoA + propanoyl-CoA in the peroxisome. Propanoyl-CoA:acetyl-CoA C-acyltransferase (EC 2.3.1.176), encoded by ACAA1 or SCP2 or MYO5B. PMID 1703300, 10706581.
- chenodeoxycholoyl-CoA + glycine -> CoA + glycochenodeoxycholate in the peroxisome. bile acid-CoA: amino acid N-acyltransferase (EC 2.3.1.65), encoded by BAAT.
- chenodeoxycholoyl-CoA + H2O -> chenodiol + CoA + H+ in the peroxisome. chenodeoxycholoyl-CoA hydrolase (EC 3.1.2.2), encoded by ACOT1 or ACOT7 or BAAT. PMID 11673457, 11454857, 10944470, 10817395.
- chenodeoxycholoyl-CoA + taurine -> CoA + taurochenodeoxycholate in the peroxisome. 3alpha,7alpha-dihydroxy-5beta-cholanoyl-CoA:taurine N-choloyltransferase (EC 2.3.1.65), encoded by BAAT. PMID 12810727, 6884990.
- 25(R)DHCA-CoA <-> 25(S)DHCA-CoA in the peroxisome. 3alpha,7alpha-dihydroxy-5beta-cholestanoyl-CoA 25-epimerase (EC 5.1.99.4), encoded by AMACR. PMID 7649182, 11060344, 10655068.
- 25(S)DHCA-CoA + FAD -> 3alpha,7alpha-dihydroxy-5beta-cholest-24-enoyl-CoA + FADH2 in the peroxisome. acyl-CoA oxidase (25(S)DHCA-CoA) (EC 1.17.99.3), encoded by ACOX2. PMID 8943006, 8387517.
- 25(R)DHCA-CoA + CoA + O2 -> chenodeoxycholoyl-CoA + H2O + propanoyl-CoA in the peroxisome. propionyl-CoA C2-trimethyltridecanoyltransferase (EC 2.3.1.176), encoded by SCP2. PMID 10706581.
- ATP + chenodiol + CoA -> AMP + chenodeoxycholoyl-CoA + PPi in the endoplasmic reticulum. chenodeoxycholate:CoA ligase (AMP-forming) (EC 6.2.1.7), encoded by SLC27A5 or SLC27A2. PMID 10749848, 10884298, 15026425, 438652, 6173037.
- cholesterol + H+ + NADPH + O2 -> 24-hydroxycholesterol + H2O + NADP+ in the cytosol. cholesterol,NADPH-hemoprotein reductase:oxygen oxidoreductase (24-hydroxylating) (EC 1.14.14.25), encoded by CYP46A1. PMID 14640697, 10377398.
- 24-hydroxycholesterol + H+ + NADPH + O2 -> cholest-5-ene-3beta,7alpha,24(S)-triol + H2O + NADP+ in the cytosol. cytochrome P450 (24-hydroxycholesterol) (EC 1.14.14.26), encoded by CYP39A1. PMID 10748047.
- cholest-5-ene-3beta,7alpha,24(S)-triol + NAD+ -> 4-cholesten-7alpha,24(S)-diol-3-one + H+ + NADH in the cytosol. hydroxy-delta-5-steroid dehydrogenase, 3 beta- and steroid delta-isomerase (EC 1.1.1.181), encoded by HSD3B7. PMID 12679481, 11067870.
- 4-cholesten-7alpha,24(S)-diol-3-one + H+ + NADPH + O2 -> 4-cholesten-7alpha,12alpha,24(S)-triol-3-one + H2O + NADP+ in the cytosol. cytochrome P450 (4-cholesten-7alpha,24(S)-diol-3-one) (EC 1.14.14.139), encoded by CYP8B1. PMID 10051404.
- 4-cholesten-7alpha,12alpha,24(S)-triol-3-one + H+ + NADPH -> 5beta-cholestan-7alpha,12alpha,24(S)-triol-3-one + NADP+ in the cytosol. aldo-keto reductase (4-cholesten-7alpha,12alpha,24(S)-triol-3-one) (EC 1.3.1.3), encoded by AKR1D1. PMID 7508385.
- 5beta-cholestan-7alpha,12alpha,24(S)-triol-3-one + H+ + NADPH -> 5beta-cholestan-3alpha,7alpha,12alpha,24(S)-tetrol + NADP+ in the cytosol. aldo-keto reductase (5beta-cholestan-7alpha,12alpha,24(S)-triol-3-one) (EC 1.1.1.50), encoded by AKR1C4. PMID 11158055.
- 4-cholesten-7alpha,24(S)-diol-3-one + H+ + NADPH -> 5beta-cholestan-7alpha,24(S)-diol-3-one + NADP+ in the cytosol. aldo-keto reductase (4-cholesten-7alpha,24(S)-diol-3-one) (EC 1.3.1.3), encoded by AKR1D1. PMID 7508385.
- 5beta-cholestan-7alpha,24(S)-diol-3-one + H+ + NADPH -> 5beta-cholestan-3alpha,7alpha,24(S)-triol + NADP+ in the cytosol. aldo-keto reductase (5beta-cholestan-7alpha,24(S)-diol-3-one) (EC 1.1.1.50), encoded by AKR1C4. PMID 11158055.
- 5beta-cholestan-3alpha,7alpha,12alpha,24(S)-tetrol + H+ + NADPH + O2 -> 5beta-cholestan-3alpha,7alpha,12alpha,24(S),27-pentol + H2O + NADP+ in the mitochondria. cytochrome P450 (5beta-cholestan-3alpha,7alpha,12alpha,24(S)-tetrol) (EC 1.14.15.15), encoded by CYP27A1. PMID 1708392, 2019602, 9660774.
- 5beta-cholestan-3alpha,7alpha,12alpha,24(S),27-pentol + H+ + NADPH + O2 -> 3alpha,7alpha,12alpha,24(S)-tetrahydroxy-5beta-cholestan-27-al + 2 H2O + NADP+ in the mitochondria. cytochrome P450 (5beta-cholestan-3alpha,7alpha,12alpha,24(S),27-pentol) (EC 1.14.15.15), encoded by CYP27A1. PMID 1708392, 9660774.
- 3alpha,7alpha,12alpha,24(S)-tetrahydroxy-5beta-cholestan-27-al + NADPH + O2 -> H2O + NADP+ + tetraHCA in the mitochondria. cytochrome P450 (3alpha,7alpha,12alpha,24(S)-tetrahydroxy-5beta-cholestan-27-al) (EC 1.14.15.15), encoded by CYP27A1. PMID 1708392, 9660774.
- 5beta-cholestan-3alpha,7alpha,24(S)-triol + H+ + NADPH + O2 -> 5beta-cholestan-3alpha,7alpha,24(S),27-tetrol + H2O + NADP+ in the mitochondria. cytochrome P450 (5beta-cholestan-3alpha,7alpha,24(S)-triol) (EC 1.14.15.15), encoded by CYP27A1. PMID 1708392, 2019602, 9660774.
- 5beta-cholestan-3alpha,7alpha,24(S),27-tetrol + H+ + NADPH + O2 -> 3alpha,7alpha,24(S)-trihydroxy-5beta-cholestan-27-al + 2 H2O + NADP+ in the mitochondria. cytochrome P450 (5beta-cholestan-3alpha,7alpha,24(S),27-tetrol) (EC 1.14.15.15), encoded by CYP27A1. PMID 1708392, 9660774.
- 3alpha,7alpha,24(S)-trihydroxy-5beta-cholestan-27-al + NADPH + O2 -> 3,7,24THCA + H2O + NADP+ in the mitochondria. cytochrome P450 (3alpha,7alpha,24(S)-trihydroxy-5beta-cholestan-27-al) (EC 1.14.15.15), encoded by CYP27A1. PMID 1708392, 9660774.
- ATP + CoA + tetraHCA -> 25(R)TetraHCA-CoA + AMP + PPi in the cytosol. cholate-CoA ligase (tetraHCA) (EC 6.2.1.7), encoded by SLC27A5 or SLC27A2. PMID 10479480, 10749848, 11980911.
- 3,7,24THCA + ATP + CoA -> 3,7,24THCA-CoA + AMP + PPi in the cytosol. cholate-CoA ligase (3,7,24THCA) (EC 6.2.1.7), encoded by SLC27A5 or SLC27A2. PMID 10479480, 10749848, 11980911.
- 25(R)TetraHCA-CoA -> (24R,25R)3alpha,7alpha,12alpha,24-tetrahydroxy-5beta-cholestanoyl-CoA in the peroxisome. alpha-methylacyl-CoA racemase (25(R)TetraHCA-CoA) (EC 5.1.99.4), encoded by AMACR. PMID 7649182, 11060344, 10655068.
- 3,7,24THCA-CoA -> (24R,25R)3alpha,7alpha,24-trihydroxy-5beta-cholestanoyl-CoA in the peroxisome. alpha-methylacyl-CoA racemase (3,7,24THCA-CoA) (EC 5.1.99.4), encoded by AMACR. PMID 7649182, 11060344, 10655068.
- cholesterol + H+ + NADPH + O2 -> 26-hydroxycholesterol + H2O + NADP+ in the mitochondria. cholesterol,NADPH:oxygen oxidoreductase (5alpha,6alpha-epoxidizing) (EC 1.14.15.15), encoded by CYP27A1. PMID 1708392.
- 26-hydroxycholesterol + NADP+ <-> 3beta-hydroxy-5-cholestenal + H+ + NADPH in the mitochondria. cytochrome P450 (26-hydroxycholesterol) (EC 1.14.15.15), encoded by CYP27A1. PMID 9660774.
- 3beta-hydroxy-5-cholestenal + H2O + NADP+ <-> 3beta-hydroxy-5-cholestene-27-oate + 2 H+ + NADPH in the mitochondria. cytochrome P450 (3beta-hydroxy-5-cholestenal) (EC 1.14.15.15), encoded by CYP27A1. PMID 9660774.
- 3beta-hydroxy-5-cholestene-27-oate + H+ + NADPH + O2 -> 3beta,7alpha-dihydroxy-5-cholestenoate + H2O + NADP+ in the mitochondria. cytochrome P450 (3beta-hydroxy-5-cholestene-27-oate) (EC 1.14.15.15), encoded by CYP27A1. PMID 9660774.
- 3beta,7alpha-dihydroxy-5-cholestenoate + NADP+ -> 7alpha-hydroxy-3-oxo-4-cholestenoic acid + H+ + NADPH in the mitochondria. cytochrome P450 (3beta,7alpha-dihydroxy-5-cholestenoate) (EC 1.14.15.15), encoded by CYP27A1. PMID 9660774.